Escherichia_coli_O157:H7_str._Sakai_Metacyc (JunGeng/Microbiota-D3): adenosine nucleotides degradation I
Organism: Escherichia coli O157:H7 str. Sakai
6 reactions and 7 genes.

reaction | equation | compartment | EC | gene rule | PMID
IMP-DEHYDROG-RXN: IMP dehydrogenase;inosine-5'-monophosphate dehydrogenase;inosine 5'-monophosphate dehydrogenase | IMP + NAD+ + H2O <=> NADH + H+ + XMP | system | 1.1.1.205 | guaB | -
RXN0-363: xanthosine nucleosidase | H2O + xanthosine => D-Ribose + xanthine | system | 3.2.2.1 | rihC | -
RXN0-901: xanthine:NAD+ oxidoreductase;xanthine dehydrogenase | NAD+ + H2O + xanthine <=> NADH + H+ + urate | system | 1.17.1.4 | xdhA or xdhB or xdhC | -
RXN-7607: inosine-5'-phosphate nucleotidase;inosine-5'-phosphate phosphohydrolase;IMP 5'-nucleotidase;IMP phosphatase;inosine 5'-phosphate 5' nucleotidase | IMP + H2O => inosine + phosphate | system | 3.1.3.99, 3.1.3.5 | phoA or yrfG | -
INOSINE-NUCLEOSIDASE-RXN: inosine nucleosidase | inosine + H2O => D-Ribose + hypoxanthine | system | 3.2.2.2 | rihC | -
RXN-7682: hypoxanthine hydroxylase;hypoxanthine dehydrogenase | hypoxanthine + NAD+ + H2O => NADH + H+ + xanthine | system | 1.17.1.4 | xdhA or xdhB or xdhC | -